modelSCE_Glucoseoxidase (edkerk/pcSecYeastSpecies): Reactions with no subsystem (part 77 of 128)
Organism: Saccharomyces cerevisiae S288C
21269 reactions and 874 genes.

- YKL127W_folding → YKL127W_misfolding in the cytoplasm. YKL127W Misfolding, no gene assigned.
- YKL127W_misfolding → YKL127W_subunit in the cytoplasm. YKL127W Misfolding, no gene assigned.
- 741 H2O + 741 ATP + YKL127W_subunit → 741 H+ + 741 phosphate + 34 L-glutamate + 6 L-methionine + 41 L-alanine + 13 L-glutamine + 741 ADP + 34 L-aspartate + 54 L-glycine + 23 L-arginine + 27 L-asparagine + 34 L-serine + 7 L-cysteine + 10 L-histidine + 42 L-isoleucine + 30 L-proline + 31 L-threonine + 7 L-tryptophan + 24 L-tyrosine + 46 L-leucine + 44 L-lysine + 32 L-phenylalanine + 32 L-valine in the cytoplasm. r_YKL127W_subunit_degradation, no gene assigned.
- YKL140W_peptide → YKL140W_folding in the cytoplasm. YKL140W folding into c, no gene assigned.
- YKL140W_folding → YKL140W_misfolding in the cytoplasm. YKL140W Misfolding, no gene assigned.
- YKL140W_misfolding → YKL140W_subunit in the cytoplasm. YKL140W Misfolding, no gene assigned.
- 712 H2O + 712 ATP + YKL140W_subunit → 712 H+ + 712 phosphate + 26 L-glutamate + 12 L-methionine + 28 L-alanine + 16 L-glutamine + 712 ADP + 37 L-aspartate + 15 L-glycine + 24 L-arginine + 37 L-asparagine + 49 L-serine + 6 L-cysteine + 19 L-histidine + 48 L-isoleucine + 25 L-proline + 29 L-threonine + 9 L-tryptophan + 15 L-tyrosine + 55 L-leucine + 33 L-lysine + 34 L-phenylalanine + 32 L-valine in the cytoplasm. r_YKL140W_subunit_degradation, no gene assigned.
- YKL146W_peptide → YKL146W_translocate_1 in the cytoplasm. YKL146W_Post_translation_PSTA_sec_RAC_complex, no gene assigned.
- H2O + ATP + YKL146W_translocate_1 → H+ + phosphate + ADP + YKL146W_translocate_2 in the cytoplasm. YKL146W_Post_translation_PSTA_sec_Ssa1_Ydj1_Snl1_complex, no gene assigned.
- YKL146W_translocate_2 → YKL146W_translocate_3 in the cytoplasm. YKL146W_Post_translation_PSTA_sec_SEC61SEC63C_complex, no gene assigned.
- YKL152C_peptide → YKL152C_folding in the cytoplasm. YKL152C folding into c, no gene assigned.
- YKL152C_folding → YKL152C_misfolding in the cytoplasm. YKL152C Misfolding, no gene assigned.
- YKL152C_misfolding → YKL152C_subunit in the cytoplasm. YKL152C Misfolding, no gene assigned.
- 321 H2O + 321 ATP + YKL152C_subunit → 321 H+ + 321 phosphate + 17 L-glutamate + 3 L-methionine + 24 L-alanine + 8 L-glutamine + 321 ADP + 16 L-aspartate + 15 L-glycine + 12 L-arginine + 11 L-asparagine + 15 L-serine + 4 L-histidine + 11 L-isoleucine + 16 L-proline + 8 L-threonine + 5 L-tryptophan + 9 L-tyrosine + 28 L-leucine + 24 L-lysine + 6 L-phenylalanine + 16 L-valine in the cytoplasm. r_YKL152C_subunit_degradation, no gene assigned.
- YKL165C_peptide → YKL165C_translocate_1 in the cytoplasm. YKL165C signal peptide recognition, no gene assigned.
- YKL165C_translocate_1 → YKL165C_translocate_2 in the cytoplasm. YKL165C signal peptide recognition, no gene assigned.
- 2 H2O + 2 GTP + YKL165C_translocate_2 → H+ + 2 phosphate + 2 GDP + YKL165C_translocate_3 in the cytoplasm. Biding of YKL165C-SRPC-SRC to the translocator SEC61C SRCPC and SRC dissociation, no gene assigned.
- 2 H2O + 2 GTP + YKL165C_translocate_2 → H+ + 2 phosphate + 2 GDP + YKL165C_translocate_3 in the cytoplasm. Biding of YKL165C-SRPC-SRC to the translocator SEC61C alternative SRCPC and SRC dissociation, no gene assigned.
- YKL174C_peptide → YKL174C_translocate_1 in the cytoplasm. YKL174C_Post_translation_PSTA_sec_RAC_complex, no gene assigned.
- H2O + ATP + YKL174C_translocate_1 → H+ + phosphate + ADP + YKL174C_translocate_2 in the cytoplasm. YKL174C_Post_translation_PSTA_sec_Ssa1_Ydj1_Snl1_complex, no gene assigned.
- YKL174C_translocate_2 → YKL174C_translocate_3 in the cytoplasm. YKL174C_Post_translation_PSTA_sec_SEC61SEC63C_complex, no gene assigned.
- YKL181W_peptide → YKL181W_folding in the cytoplasm. YKL181W folding into c, no gene assigned.
- YKL181W_folding → YKL181W_misfolding in the cytoplasm. YKL181W Misfolding, no gene assigned.
- YKL181W_misfolding → YKL181W_subunit in the cytoplasm. YKL181W Misfolding, no gene assigned.
- 555 H2O + 555 ATP + YKL181W_subunit → 555 H+ + 555 phosphate + 27 L-glutamate + 12 L-methionine + 30 L-alanine + 15 L-glutamine + 555 ADP + 35 L-aspartate + 32 L-glycine + 26 L-arginine + 18 L-asparagine + 33 L-serine + 8 L-cysteine + 12 L-histidine + 37 L-isoleucine + 15 L-proline + 17 L-threonine + L-tryptophan + 10 L-tyrosine + 35 L-leucine + 23 L-lysine + 10 L-phenylalanine + 32 L-valine in the cytoplasm. r_YKL181W_subunit_degradation, no gene assigned.
- YKL182W_peptide → YKL182W_folding in the cytoplasm. YKL182W folding into c, no gene assigned.
- YKL182W_folding → YKL182W_misfolding in the cytoplasm. YKL182W Misfolding, no gene assigned.
- YKL182W_misfolding → YKL182W_subunit in the cytoplasm. YKL182W Misfolding, no gene assigned.
- 2666 H2O + 2666 ATP + YKL182W_subunit → 2666 H+ + 2666 phosphate + 136 L-glutamate + 43 L-methionine + 128 L-alanine + 72 L-glutamine + 2666 ADP + 114 L-aspartate + 134 L-glycine + 73 L-arginine + 98 L-asparagine + 147 L-serine + 15 L-cysteine + 39 L-histidine + 136 L-isoleucine + 109 L-proline + 131 L-threonine + 23 L-tryptophan + 62 L-tyrosine + 179 L-leucine + 139 L-lysine + 112 L-phenylalanine + 162 L-valine in the cytoplasm. r_YKL182W_subunit_degradation, no gene assigned.
- YKL184W_peptide → YKL184W_folding in the cytoplasm. YKL184W folding into c, no gene assigned.
- YKL184W_folding → YKL184W_misfolding in the cytoplasm. YKL184W Misfolding, no gene assigned.
- YKL184W_misfolding → YKL184W_subunit in the cytoplasm. YKL184W Misfolding, no gene assigned.
- 605 H2O + 605 ATP + YKL184W_subunit → 605 H+ + 605 phosphate + 32 L-glutamate + 8 L-methionine + 35 L-alanine + 12 L-glutamine + 605 ADP + 30 L-aspartate + 25 L-glycine + 16 L-arginine + 26 L-asparagine + 33 L-serine + 11 L-cysteine + 12 L-histidine + 24 L-isoleucine + 18 L-proline + 27 L-threonine + 3 L-tryptophan + 20 L-tyrosine + 46 L-leucine + 31 L-lysine + 26 L-phenylalanine + 32 L-valine in the cytoplasm. r_YKL184W_subunit_degradation, no gene assigned.
- YKL188C_peptide → YKL188C_translocate_1 in the cytoplasm. YKL188C signal peptide recognition, no gene assigned.
- YKL188C_translocate_1 → YKL188C_translocate_2 in the cytoplasm. YKL188C signal peptide recognition, no gene assigned.
- 2 H2O + 2 GTP + YKL188C_translocate_2 → H+ + 2 phosphate + 2 GDP + YKL188C_translocate_3 in the cytoplasm. Biding of YKL188C-SRPC-SRC to the translocator SEC61C SRCPC and SRC dissociation, no gene assigned.
- 2 H2O + 2 GTP + YKL188C_translocate_2 → H+ + 2 phosphate + 2 GDP + YKL188C_translocate_3 in the cytoplasm. Biding of YKL188C-SRPC-SRC to the translocator SEC61C alternative SRCPC and SRC dissociation, no gene assigned.
- 12 Glucose(3)Mannose(9)GlucoseNAc(2)-PP-dolichol + YKL188C → 12 dolichyl phosphate + YKL188C_G3M9 in the endoplasmic reticulum. YKL188C_ERNG_NG_OSTC_complex ER N-glycosylation, no gene assigned.
- 12 H2O + YKL188C_G3M9 → 12 D-glucose + YKL188C_G2M9 in the endoplasmic reticulum. YKL188C_ERNG_FLI_NG_Cwh41p_complex ER Glycan trimming I, no gene assigned.
- 12 H2O + YKL188C_G2M9 → 12 D-glucose + YKL188C_G1M9 in the endoplasmic reticulum. YKL188C_ERNG_FLII_NG_Rot2p_complex ER Glycan trimming II, no gene assigned.
- 12 H2O + YKL188C_G1M9 → 12 D-glucose + YKL188C_M9 in the endoplasmic reticulum. YKL188C_ERNG_FLIII_NG_Rot2p_complex ER Glycan trimming III, no gene assigned.
- 12 H2O + YKL188C_M9 → 12 D-mannose + YKL188C_M8 in the endoplasmic reticulum. YKL188C_ERNG_FLIV_NG_Mns1p_complex ER demanosylation I, no gene assigned.
- H2O + GTP + YKL188C_M8 → H+ + phosphate + GDP + YKL188C_M8_COP_coated in the endoplasmic reticulum. YKL188C_M8_COPII_TransM_ERGL1B_sec_Sec12p_Sar1p_Sec23p_Sec24p_Bet1p_Bos1p_complex Pre budding complex forming for soluble proteins, no gene assigned.
- 21 H2O + 21 ATP + YKL188C_M9 → 21 H+ + 21 phosphate + 21 ADP + YKL188C_M9_misf in the endoplasmic reticulum. YKL188C M9 ERAD misfold sec Kar2p complex, no gene assigned.
- YKL188C_M9_misf → YKL188C_M9_misf_G1 in the endoplasmic reticulum. YKL188C M9 ERAD2B, no gene assigned.
- 12 H2O + YKL188C_M9_misf_G1 → 12 D-mannose + YKL188C_M9_misf_G2 in the endoplasmic reticulum. YKL188C_M9_ER demanosylation_s_ERAD3A_sec_Mns1p_complex, no gene assigned.
- 12 H2O + YKL188C_M9_misf_G2 → 12 D-mannose + YKL188C_M9_misf_G3 in the endoplasmic reticulum. YKL188C_M9_ERNG_FL_NG_Htm1p_Pdi1P complex ER demanosylation, no gene assigned.
- YKL188C_M9_misf_G3 → YKL188C_M9_misf_G4 in the endoplasmic reticulum. YKL188C M9 GPImisfoldII, no gene assigned.
- YKL188C_M9_misf_G4 → YKL188C_M9_misf_G5 in the endoplasmic reticulum. YKL188C_M9_Survaliancecplx formation of misfoled protein_Yos9p_Hrd3p_Hrd1p_Usa1p_Der1p, no gene assigned.
- YKL188C_M9_misf → YKL188C_M9_misf2 in the endoplasmic reticulum. YKL188C M9 cycle accumulation, no gene assigned.
- 210 H2O + 210 ATP + YKL188C_M9_misf2 → 210 H+ + 210 phosphate + 210 ADP + YKL188C_M9_misfolding_acc in the endoplasmic reticulum. YKL188C M9 cycle accumulation sec acc kar2p complex, no gene assigned.
- YKL211C_peptide → YKL211C_folding in the cytoplasm. YKL211C folding into c, no gene assigned.
- YKL211C_folding → YKL211C_misfolding in the cytoplasm. YKL211C Misfolding, no gene assigned.
- YKL211C_misfolding → YKL211C_subunit in the cytoplasm. YKL211C Misfolding, no gene assigned.
- 629 H2O + 629 ATP + YKL211C_subunit → 629 H+ + 629 phosphate + 33 L-glutamate + 9 L-methionine + 32 L-alanine + 14 L-glutamine + 629 ADP + 23 L-aspartate + 32 L-glycine + 18 L-arginine + 23 L-asparagine + 39 L-serine + 9 L-cysteine + 15 L-histidine + 33 L-isoleucine + 24 L-proline + 23 L-threonine + 3 L-tryptophan + 16 L-tyrosine + 47 L-leucine + 34 L-lysine + 17 L-phenylalanine + 41 L-valine in the cytoplasm. r_YKL211C_subunit_degradation, no gene assigned.
- YKL212W_peptide → YKL212W_translocate_1 in the cytoplasm. YKL212W_Post_translation_PSTA_sec_RAC_complex, no gene assigned.
- H2O + ATP + YKL212W_translocate_1 → H+ + phosphate + ADP + YKL212W_translocate_2 in the cytoplasm. YKL212W_Post_translation_PSTA_sec_Ssa1_Ydj1_Snl1_complex, no gene assigned.
- YKL212W_translocate_2 → YKL212W_translocate_3 in the cytoplasm. YKL212W_Post_translation_PSTA_sec_SEC61SEC63C_complex, no gene assigned.
- YKL215C_peptide → YKL215C_folding in the cytoplasm. YKL215C folding into c, no gene assigned.
- YKL215C_folding → YKL215C_misfolding in the cytoplasm. YKL215C Misfolding, no gene assigned.
- YKL215C_misfolding → YKL215C_subunit in the cytoplasm. YKL215C Misfolding, no gene assigned.
- 1671 H2O + 1671 ATP + YKL215C_subunit → 1671 H+ + 1671 phosphate + 74 L-glutamate + 19 L-methionine + 79 L-alanine + 36 L-glutamine + 1671 ADP + 78 L-aspartate + 125 L-glycine + 58 L-arginine + 58 L-asparagine + 105 L-serine + 14 L-cysteine + 28 L-histidine + 111 L-isoleucine + 53 L-proline + 79 L-threonine + 8 L-tryptophan + 35 L-tyrosine + 108 L-leucine + 84 L-lysine + 58 L-phenylalanine + 77 L-valine in the cytoplasm. r_YKL215C_subunit_degradation, no gene assigned.
- YKL216W_peptide → YKL216W_folding in the cytoplasm. YKL216W folding into c, no gene assigned.
- YKL216W_folding → YKL216W_misfolding in the cytoplasm. YKL216W Misfolding, no gene assigned.
- YKL216W_misfolding → YKL216W_subunit in the cytoplasm. YKL216W Misfolding, no gene assigned.
- 408 H2O + 408 ATP + YKL216W_subunit → 408 H+ + 408 phosphate + 24 L-glutamate + 9 L-methionine + 20 L-alanine + 7 L-glutamine + 408 ADP + 13 L-aspartate + 26 L-glycine + 9 L-arginine + 22 L-asparagine + 19 L-serine + 3 L-cysteine + 3 L-histidine + 23 L-isoleucine + 17 L-proline + 17 L-threonine + 12 L-tyrosine + 29 L-leucine + 25 L-lysine + 20 L-phenylalanine + 17 L-valine in the cytoplasm. r_YKL216W_subunit_degradation, no gene assigned.
- YKL217W_peptide → YKL217W_translocate_1 in the cytoplasm. YKL217W_Post_translation_PSTA_sec_RAC_complex, no gene assigned.
- H2O + ATP + YKL217W_translocate_1 → H+ + phosphate + ADP + YKL217W_translocate_2 in the cytoplasm. YKL217W_Post_translation_PSTA_sec_Ssa1_Ydj1_Snl1_complex, no gene assigned.
- YKL217W_translocate_2 → YKL217W_translocate_3 in the cytoplasm. YKL217W_Post_translation_PSTA_sec_SEC61SEC63C_complex, no gene assigned.
- YKL218C_peptide → YKL218C_folding in the cytoplasm. YKL218C folding into c, no gene assigned.
- YKL218C_folding → YKL218C_misfolding in the cytoplasm. YKL218C Misfolding, no gene assigned.
- YKL218C_misfolding → YKL218C_subunit in the cytoplasm. YKL218C Misfolding, no gene assigned.
- 423 H2O + 423 ATP + YKL218C_subunit → 423 H+ + 423 phosphate + 20 L-glutamate + 8 L-methionine + 35 L-alanine + 12 L-glutamine + 423 ADP + 16 L-aspartate + 34 L-glycine + 15 L-arginine + 12 L-asparagine + 19 L-serine + 3 L-cysteine + 7 L-histidine + 22 L-isoleucine + 14 L-proline + 15 L-threonine + 9 L-tyrosine + 30 L-leucine + 20 L-lysine + 12 L-phenylalanine + 24 L-valine in the cytoplasm. r_YKL218C_subunit_degradation, no gene assigned.
- YKL220C_peptide → YKL220C_translocate_1 in the cytoplasm. YKL220C signal peptide recognition, no gene assigned.
- YKL220C_translocate_1 → YKL220C_translocate_2 in the cytoplasm. YKL220C signal peptide recognition, no gene assigned.
- 2 H2O + 2 GTP + YKL220C_translocate_2 → H+ + 2 phosphate + 2 GDP + YKL220C_translocate_3 in the cytoplasm. Biding of YKL220C-SRPC-SRC to the translocator SEC61C SRCPC and SRC dissociation, no gene assigned.
- 2 H2O + 2 GTP + YKL220C_translocate_2 → H+ + 2 phosphate + 2 GDP + YKL220C_translocate_3 in the cytoplasm. Biding of YKL220C-SRPC-SRC to the translocator SEC61C alternative SRCPC and SRC dissociation, no gene assigned.
- 5 Glucose(3)Mannose(9)GlucoseNAc(2)-PP-dolichol + YKL220C → 5 dolichyl phosphate + YKL220C_G3M9 in the endoplasmic reticulum. YKL220C_ERNG_NG_OSTC_complex ER N-glycosylation, no gene assigned.
- 5 H2O + YKL220C_G3M9 → 5 D-glucose + YKL220C_G2M9 in the endoplasmic reticulum. YKL220C_ERNG_FLI_NG_Cwh41p_complex ER Glycan trimming I, no gene assigned.
- 5 H2O + YKL220C_G2M9 → 5 D-glucose + YKL220C_G1M9 in the endoplasmic reticulum. YKL220C_ERNG_FLII_NG_Rot2p_complex ER Glycan trimming II, no gene assigned.
- 5 H2O + YKL220C_G1M9 → 5 D-glucose + YKL220C_M9 in the endoplasmic reticulum. YKL220C_ERNG_FLIII_NG_Rot2p_complex ER Glycan trimming III, no gene assigned.
- 5 H2O + YKL220C_M9 → 5 D-mannose + YKL220C_M8 in the endoplasmic reticulum. YKL220C_ERNG_FLIV_NG_Mns1p_complex ER demanosylation I, no gene assigned.
- H2O + GTP + YKL220C_M8 → H+ + phosphate + GDP + YKL220C_M8_COP_coated in the endoplasmic reticulum. YKL220C_M8_COPII_TransM_ERGL1B_sec_Sec12p_Sar1p_Sec23p_Sec24p_Bet1p_Bos1p_complex Pre budding complex forming for soluble proteins, no gene assigned.
- 18 H2O + 18 ATP + YKL220C_M9 → 18 H+ + 18 phosphate + 18 ADP + YKL220C_M9_misf in the endoplasmic reticulum. YKL220C M9 ERAD misfold sec Kar2p complex, no gene assigned.
- YKL220C_M9_misf → YKL220C_M9_misf_G1 in the endoplasmic reticulum. YKL220C M9 ERAD2B, no gene assigned.
- 5 H2O + YKL220C_M9_misf_G1 → 5 D-mannose + YKL220C_M9_misf_G2 in the endoplasmic reticulum. YKL220C_M9_ER demanosylation_s_ERAD3A_sec_Mns1p_complex, no gene assigned.
- 5 H2O + YKL220C_M9_misf_G2 → 5 D-mannose + YKL220C_M9_misf_G3 in the endoplasmic reticulum. YKL220C_M9_ERNG_FL_NG_Htm1p_Pdi1P complex ER demanosylation, no gene assigned.
- YKL220C_M9_misf_G3 → YKL220C_M9_misf_G4 in the endoplasmic reticulum. YKL220C M9 GPImisfoldII, no gene assigned.
- YKL220C_M9_misf_G4 → YKL220C_M9_misf_G5 in the endoplasmic reticulum. YKL220C_M9_Survaliancecplx formation of misfoled protein_Yos9p_Hrd3p_Hrd1p_Usa1p_Der1p, no gene assigned.
- YKL220C_M9_misf → YKL220C_M9_misf2 in the endoplasmic reticulum. YKL220C M9 cycle accumulation, no gene assigned.
- 180 H2O + 180 ATP + YKL220C_M9_misf2 → 180 H+ + 180 phosphate + 180 ADP + YKL220C_M9_misfolding_acc in the endoplasmic reticulum. YKL220C M9 cycle accumulation sec acc kar2p complex, no gene assigned.
- YKR031C_peptide → YKR031C_translocate_1 in the cytoplasm. YKR031C_Post_translation_PSTA_sec_RAC_complex, no gene assigned.
- H2O + ATP + YKR031C_translocate_1 → H+ + phosphate + ADP + YKR031C_translocate_2 in the cytoplasm. YKR031C_Post_translation_PSTA_sec_Ssa1_Ydj1_Snl1_complex, no gene assigned.
- YKR031C_translocate_2 → YKR031C_translocate_3 in the cytoplasm. YKR031C_Post_translation_PSTA_sec_SEC61SEC63C_complex, no gene assigned.
- YKR039W_peptide → YKR039W_translocate_1 in the cytoplasm. YKR039W_Post_translation_PSTA_sec_RAC_complex, no gene assigned.
- H2O + ATP + YKR039W_translocate_1 → H+ + phosphate + ADP + YKR039W_translocate_2 in the cytoplasm. YKR039W_Post_translation_PSTA_sec_Ssa1_Ydj1_Snl1_complex, no gene assigned.
- YKR039W_translocate_2 → YKR039W_translocate_3 in the cytoplasm. YKR039W_Post_translation_PSTA_sec_SEC61SEC63C_complex, no gene assigned.
- YKR053C_peptide → YKR053C_translocate_1 in the cytoplasm. YKR053C_Post_translation_PSTA_sec_RAC_complex, no gene assigned.
- H2O + ATP + YKR053C_translocate_1 → H+ + phosphate + ADP + YKR053C_translocate_2 in the cytoplasm. YKR053C_Post_translation_PSTA_sec_Ssa1_Ydj1_Snl1_complex, no gene assigned.
- YKR053C_translocate_2 → YKR053C_translocate_3 in the cytoplasm. YKR053C_Post_translation_PSTA_sec_SEC61SEC63C_complex, no gene assigned.
- Glucose(3)Mannose(9)GlucoseNAc(2)-PP-dolichol + YKR053C → dolichyl phosphate + YKR053C_G3M9 in the endoplasmic reticulum. YKR053C_ERNG_NG_OSTC_complex ER N-glycosylation, no gene assigned.
- H2O + YKR053C_G3M9 → D-glucose + YKR053C_G2M9 in the endoplasmic reticulum. YKR053C_ERNG_FLI_NG_Cwh41p_complex ER Glycan trimming I, no gene assigned.
- H2O + YKR053C_G2M9 → D-glucose + YKR053C_G1M9 in the endoplasmic reticulum. YKR053C_ERNG_FLII_NG_Rot2p_complex ER Glycan trimming II, no gene assigned.
- H2O + YKR053C_G1M9 → D-glucose + YKR053C_M9 in the endoplasmic reticulum. YKR053C_ERNG_FLIII_NG_Rot2p_complex ER Glycan trimming III, no gene assigned.
- H2O + YKR053C_M9 → D-mannose + YKR053C_M8 in the endoplasmic reticulum. YKR053C_ERNG_FLIV_NG_Mns1p_complex ER demanosylation I, no gene assigned.
- H2O + GTP + YKR053C_M8 → H+ + phosphate + GDP + YKR053C_M8_COP_coated in the endoplasmic reticulum. YKR053C_M8_COPII_TransM_ERGL1B_sec_Sec12p_Sar1p_Sec23p_Sec24p_Bet1p_Bos1p_complex Pre budding complex forming for soluble proteins, no gene assigned.
- 10 H2O + 10 ATP + YKR053C_M9 → 10 H+ + 10 phosphate + 10 ADP + YKR053C_M9_misf in the endoplasmic reticulum. YKR053C M9 ERAD misfold sec Kar2p complex, no gene assigned.
- YKR053C_M9_misf → YKR053C_M9_misf_G1 in the endoplasmic reticulum. YKR053C M9 ERAD2B, no gene assigned.
- H2O + YKR053C_M9_misf_G1 → D-mannose + YKR053C_M9_misf_G2 in the endoplasmic reticulum. YKR053C_M9_ER demanosylation_s_ERAD3A_sec_Mns1p_complex, no gene assigned.
- H2O + YKR053C_M9_misf_G2 → D-mannose + YKR053C_M9_misf_G3 in the endoplasmic reticulum. YKR053C_M9_ERNG_FL_NG_Htm1p_Pdi1P complex ER demanosylation, no gene assigned.
- YKR053C_M9_misf_G3 → YKR053C_M9_misf_G4 in the endoplasmic reticulum. YKR053C M9 GPImisfoldII, no gene assigned.
- YKR053C_M9_misf_G4 → YKR053C_M9_misf_G5 in the endoplasmic reticulum. YKR053C M9 sec Cue1p Ubc6p Ubc7p Hrd1p Hrd3p Der1p complex, no gene assigned.
- YKR053C_M9_misf_G4 → YKR053C_M9_misf_G5 in the endoplasmic reticulum. YKR053C M9 ERADM2 sec Cue1p Ubc6p Ubc7p Doa10p complex, no gene assigned.
- YKR053C_M9_misf → YKR053C_M9_misf2 in the endoplasmic reticulum. YKR053C M9 cycle accumulation, no gene assigned.
- 100 H2O + 100 ATP + YKR053C_M9_misf2 → 100 H+ + 100 phosphate + 100 ADP + YKR053C_M9_misfolding_acc in the endoplasmic reticulum. YKR053C M9 cycle accumulation sec acc kar2p complex, no gene assigned.
- YKR058W_peptide → YKR058W_translocate_1 in the cytoplasm. YKR058W signal peptide recognition, no gene assigned.
- YKR058W_translocate_1 → YKR058W_translocate_2 in the cytoplasm. YKR058W signal peptide recognition, no gene assigned.
- 2 H2O + 2 GTP + YKR058W_translocate_2 → H+ + 2 phosphate + 2 GDP + YKR058W_translocate_3 in the cytoplasm. Biding of YKR058W-SRPC-SRC to the translocator SEC61C SRCPC and SRC dissociation, no gene assigned.
- 2 H2O + 2 GTP + YKR058W_translocate_2 → H+ + 2 phosphate + 2 GDP + YKR058W_translocate_3 in the cytoplasm. Biding of YKR058W-SRPC-SRC to the translocator SEC61C alternative SRCPC and SRC dissociation, no gene assigned.
- YKR061W_peptide → YKR061W_translocate_1 in the cytoplasm. YKR061W signal peptide recognition, no gene assigned.
- YKR061W_translocate_1 → YKR061W_translocate_2 in the cytoplasm. YKR061W signal peptide recognition, no gene assigned.
- 2 H2O + 2 GTP + YKR061W_translocate_2 → H+ + 2 phosphate + 2 GDP + YKR061W_translocate_3 in the cytoplasm. Biding of YKR061W-SRPC-SRC to the translocator SEC61C SRCPC and SRC dissociation, no gene assigned.
- 2 H2O + 2 GTP + YKR061W_translocate_2 → H+ + 2 phosphate + 2 GDP + YKR061W_translocate_3 in the cytoplasm. Biding of YKR061W-SRPC-SRC to the translocator SEC61C alternative SRCPC and SRC dissociation, no gene assigned.
- 4 Glucose(3)Mannose(9)GlucoseNAc(2)-PP-dolichol + YKR061W → 4 dolichyl phosphate + YKR061W_G3M9 in the endoplasmic reticulum. YKR061W_ERNG_NG_OSTC_complex ER N-glycosylation, no gene assigned.
- 4 H2O + YKR061W_G3M9 → 4 D-glucose + YKR061W_G2M9 in the endoplasmic reticulum. YKR061W_ERNG_FLI_NG_Cwh41p_complex ER Glycan trimming I, no gene assigned.
- 4 H2O + YKR061W_G2M9 → 4 D-glucose + YKR061W_G1M9 in the endoplasmic reticulum. YKR061W_ERNG_FLII_NG_Rot2p_complex ER Glycan trimming II, no gene assigned.
- 4 H2O + YKR061W_G1M9 → 4 D-glucose + YKR061W_M9 in the endoplasmic reticulum. YKR061W_ERNG_FLIII_NG_Rot2p_complex ER Glycan trimming III, no gene assigned.
- 4 H2O + YKR061W_M9 → 4 D-mannose + YKR061W_M8 in the endoplasmic reticulum. YKR061W_ERNG_FLIV_NG_Mns1p_complex ER demanosylation I, no gene assigned.
- H2O + GTP + YKR061W_M8 → H+ + phosphate + GDP + YKR061W_M8_COP_coated in the endoplasmic reticulum. YKR061W_M8_COPII_TransM_ERGL1B_sec_Sec12p_Sar1p_Sec23p_Sec24p_Bet1p_Bos1p_complex Pre budding complex forming for soluble proteins, no gene assigned.
- 11 H2O + 11 ATP + YKR061W_M9 → 11 H+ + 11 phosphate + 11 ADP + YKR061W_M9_misf in the endoplasmic reticulum. YKR061W M9 ERAD misfold sec Kar2p complex, no gene assigned.
- YKR061W_M9_misf → YKR061W_M9_misf_G1 in the endoplasmic reticulum. YKR061W M9 ERAD2B, no gene assigned.
- 4 H2O + YKR061W_M9_misf_G1 → 4 D-mannose + YKR061W_M9_misf_G2 in the endoplasmic reticulum. YKR061W_M9_ER demanosylation_s_ERAD3A_sec_Mns1p_complex, no gene assigned.
- 4 H2O + YKR061W_M9_misf_G2 → 4 D-mannose + YKR061W_M9_misf_G3 in the endoplasmic reticulum. YKR061W_M9_ERNG_FL_NG_Htm1p_Pdi1P complex ER demanosylation, no gene assigned.
- YKR061W_M9_misf_G3 → YKR061W_M9_misf_G4 in the endoplasmic reticulum. YKR061W M9 GPImisfoldII, no gene assigned.
- YKR061W_M9_misf_G4 → YKR061W_M9_misf_G5 in the endoplasmic reticulum. YKR061W_M9_Survaliancecplx formation of misfoled protein_Yos9p_Hrd3p_Hrd1p_Usa1p_Der1p, no gene assigned.
- YKR061W_M9_misf → YKR061W_M9_misf2 in the endoplasmic reticulum. YKR061W M9 cycle accumulation, no gene assigned.
- 110 H2O + 110 ATP + YKR061W_M9_misf2 → 110 H+ + 110 phosphate + 110 ADP + YKR061W_M9_misfolding_acc in the endoplasmic reticulum. YKR061W M9 cycle accumulation sec acc kar2p complex, no gene assigned.
- YKR067W_peptide → YKR067W_folding in the cytoplasm. YKR067W folding into c, no gene assigned.
- YKR067W_folding → YKR067W_misfolding in the cytoplasm. YKR067W Misfolding, no gene assigned.
- YKR067W_misfolding → YKR067W_subunit in the cytoplasm. YKR067W Misfolding, no gene assigned.
- 965 H2O + 965 ATP + YKR067W_subunit → 965 H+ + 965 phosphate + 37 L-glutamate + 11 L-methionine + 47 L-alanine + 19 L-glutamine + 965 ADP + 36 L-aspartate + 34 L-glycine + 41 L-arginine + 32 L-asparagine + 68 L-serine + 8 L-cysteine + 16 L-histidine + 57 L-isoleucine + 41 L-proline + 39 L-threonine + 4 L-tryptophan + 27 L-tyrosine + 72 L-leucine + 61 L-lysine + 39 L-phenylalanine + 55 L-valine in the cytoplasm. r_YKR067W_subunit_degradation, no gene assigned.
- YKR069W_peptide → YKR069W_folding in the cytoplasm. YKR069W folding into c, no gene assigned.
- YKR069W_folding → YKR069W_misfolding in the cytoplasm. YKR069W Misfolding, no gene assigned.
- YKR069W_misfolding → YKR069W_subunit in the cytoplasm. YKR069W Misfolding, no gene assigned.
- 770 H2O + 770 ATP + YKR069W_subunit → 770 H+ + 770 phosphate + 44 L-glutamate + 10 L-methionine + 25 L-alanine + 22 L-glutamine + 770 ADP + 32 L-aspartate + 44 L-glycine + 29 L-arginine + 23 L-asparagine + 39 L-serine + 7 L-cysteine + 10 L-histidine + 45 L-isoleucine + 34 L-proline + 35 L-threonine + 6 L-tryptophan + 10 L-tyrosine + 62 L-leucine + 42 L-lysine + 27 L-phenylalanine + 48 L-valine in the cytoplasm. r_YKR069W_subunit_degradation, no gene assigned.
- YKR076W_peptide → YKR076W_folding in the cytoplasm. YKR076W folding into c, no gene assigned.
- YKR076W_folding → YKR076W_misfolding in the cytoplasm. YKR076W Misfolding, no gene assigned.
- YKR076W_misfolding → YKR076W_subunit in the cytoplasm. YKR076W Misfolding, no gene assigned.
- 481 H2O + 481 ATP + YKR076W_subunit → 481 H+ + 481 phosphate + 23 L-glutamate + 4 L-methionine + 19 L-alanine + 12 L-glutamine + 481 ADP + 29 L-aspartate + 17 L-glycine + 20 L-arginine + 15 L-asparagine + 27 L-serine + 3 L-cysteine + 14 L-histidine + 23 L-isoleucine + 14 L-proline + 23 L-threonine + 10 L-tryptophan + 20 L-tyrosine + 27 L-leucine + 28 L-lysine + 20 L-phenylalanine + 23 L-valine in the cytoplasm. r_YKR076W_subunit_degradation, no gene assigned.
- YKR080W_peptide → YKR080W_folding in the cytoplasm. YKR080W folding into c, no gene assigned.
- YKR080W_folding → YKR080W_misfolding in the cytoplasm. YKR080W Misfolding, no gene assigned.
- YKR080W_misfolding → YKR080W_subunit in the cytoplasm. YKR080W Misfolding, no gene assigned.
- 416 H2O + 416 ATP + YKR080W_subunit → 416 H+ + 416 phosphate + 24 L-glutamate + 8 L-methionine + 18 L-alanine + 9 L-glutamine + 416 ADP + 17 L-aspartate + 18 L-glycine + 12 L-arginine + 26 L-asparagine + 16 L-serine + 6 L-cysteine + 5 L-histidine + 19 L-isoleucine + 11 L-proline + 15 L-threonine + L-tryptophan + 16 L-tyrosine + 33 L-leucine + 28 L-lysine + 11 L-phenylalanine + 28 L-valine in the cytoplasm. r_YKR080W_subunit_degradation, no gene assigned.
- YKR089C_peptide → YKR089C_folding in the cytoplasm. YKR089C folding into c, no gene assigned.
- YKR089C_folding → YKR089C_misfolding in the cytoplasm. YKR089C Misfolding, no gene assigned.
- YKR089C_misfolding → YKR089C_subunit in the cytoplasm. YKR089C Misfolding, no gene assigned.
- 1183 H2O + 1183 ATP + YKR089C_subunit → 1183 H+ + 1183 phosphate + 57 L-glutamate + 23 L-methionine + 38 L-alanine + 30 L-glutamine + 1183 ADP + 53 L-aspartate + 46 L-glycine + 51 L-arginine + 57 L-asparagine + 103 L-serine + 9 L-cysteine + 23 L-histidine + 62 L-isoleucine + 41 L-proline + 56 L-threonine + 8 L-tryptophan + 22 L-tyrosine + 96 L-leucine + 62 L-lysine + 37 L-phenylalanine + 37 L-valine in the cytoplasm. r_YKR089C_subunit_degradation, no gene assigned.
- YKR093W_peptide → YKR093W_translocate_1 in the cytoplasm. YKR093W_Post_translation_PSTA_sec_RAC_complex, no gene assigned.
- H2O + ATP + YKR093W_translocate_1 → H+ + phosphate + ADP + YKR093W_translocate_2 in the cytoplasm. YKR093W_Post_translation_PSTA_sec_Ssa1_Ydj1_Snl1_complex, no gene assigned.
- YKR093W_translocate_2 → YKR093W_translocate_3 in the cytoplasm. YKR093W_Post_translation_PSTA_sec_SEC61SEC63C_complex, no gene assigned.
- YKR097W_peptide → YKR097W_folding in the cytoplasm. YKR097W folding into c, no gene assigned.
- YKR097W_folding → YKR097W_misfolding in the cytoplasm. YKR097W Misfolding, no gene assigned.
- YKR097W_misfolding → YKR097W_subunit in the cytoplasm. YKR097W Misfolding, no gene assigned.
- 713 H2O + 713 ATP + YKR097W_subunit → 713 H+ + 713 phosphate + 36 L-glutamate + 15 L-methionine + 43 L-alanine + 15 L-glutamine + 713 ADP + 27 L-aspartate + 36 L-glycine + 21 L-arginine + 27 L-asparagine + 42 L-serine + 10 L-cysteine + 16 L-histidine + 36 L-isoleucine + 31 L-proline + 39 L-threonine + 8 L-tryptophan + 22 L-tyrosine + 40 L-leucine + 32 L-lysine + 21 L-phenylalanine + 33 L-valine in the cytoplasm. r_YKR097W_subunit_degradation, no gene assigned.
- YLL015W_peptide → YLL015W_translocate_1 in the cytoplasm. YLL015W_Post_translation_PSTA_sec_RAC_complex, no gene assigned.
- H2O + ATP + YLL015W_translocate_1 → H+ + phosphate + ADP + YLL015W_translocate_2 in the cytoplasm. YLL015W_Post_translation_PSTA_sec_Ssa1_Ydj1_Snl1_complex, no gene assigned.
- YLL015W_translocate_2 → YLL015W_translocate_3 in the cytoplasm. YLL015W_Post_translation_PSTA_sec_SEC61SEC63C_complex, no gene assigned.
- Glucose(3)Mannose(9)GlucoseNAc(2)-PP-dolichol + YLL015W → dolichyl phosphate + YLL015W_G3M9 in the endoplasmic reticulum. YLL015W_ERNG_NG_OSTC_complex ER N-glycosylation, no gene assigned.
- H2O + YLL015W_G3M9 → D-glucose + YLL015W_G2M9 in the endoplasmic reticulum. YLL015W_ERNG_FLI_NG_Cwh41p_complex ER Glycan trimming I, no gene assigned.
- H2O + YLL015W_G2M9 → D-glucose + YLL015W_G1M9 in the endoplasmic reticulum. YLL015W_ERNG_FLII_NG_Rot2p_complex ER Glycan trimming II, no gene assigned.
- H2O + YLL015W_G1M9 → D-glucose + YLL015W_M9 in the endoplasmic reticulum. YLL015W_ERNG_FLIII_NG_Rot2p_complex ER Glycan trimming III, no gene assigned.
- H2O + YLL015W_M9 → D-mannose + YLL015W_M8 in the endoplasmic reticulum. YLL015W_ERNG_FLIV_NG_Mns1p_complex ER demanosylation I, no gene assigned.
- H2O + GTP + YLL015W_M8 → H+ + phosphate + GDP + YLL015W_M8_COP_coated in the endoplasmic reticulum. YLL015W_M8_COPII_TransM_ERGL1B_sec_Sec12p_Sar1p_Sec23p_Sec24p_Bet1p_Bos1p_complex Pre budding complex forming for soluble proteins, no gene assigned.
- 39 H2O + 39 ATP + YLL015W_M9 → 39 H+ + 39 phosphate + 39 ADP + YLL015W_M9_misf in the endoplasmic reticulum. YLL015W M9 ERAD misfold sec Kar2p complex, no gene assigned.
- YLL015W_M9_misf → YLL015W_M9_misf_G1 in the endoplasmic reticulum. YLL015W M9 ERAD2B, no gene assigned.
- H2O + YLL015W_M9_misf_G1 → D-mannose + YLL015W_M9_misf_G2 in the endoplasmic reticulum. YLL015W_M9_ER demanosylation_s_ERAD3A_sec_Mns1p_complex, no gene assigned.
- H2O + YLL015W_M9_misf_G2 → D-mannose + YLL015W_M9_misf_G3 in the endoplasmic reticulum. YLL015W_M9_ERNG_FL_NG_Htm1p_Pdi1P complex ER demanosylation, no gene assigned.
- YLL015W_M9_misf_G3 → YLL015W_M9_misf_G4 in the endoplasmic reticulum. YLL015W M9 GPImisfoldII, no gene assigned.
- YLL015W_M9_misf_G4 → YLL015W_M9_misf_G5 in the endoplasmic reticulum. YLL015W_M9_Survaliancecplx formation of misfoled protein_Yos9p_Hrd3p_Hrd1p_Usa1p_Der1p, no gene assigned.
- YLL015W_M9_misf → YLL015W_M9_misf2 in the endoplasmic reticulum. YLL015W M9 cycle accumulation, no gene assigned.
- 390 H2O + 390 ATP + YLL015W_M9_misf2 → 390 H+ + 390 phosphate + 390 ADP + YLL015W_M9_misfolding_acc in the endoplasmic reticulum. YLL015W M9 cycle accumulation sec acc kar2p complex, no gene assigned.
- YLL018C_peptide → YLL018C_folding in the cytoplasm. YLL018C folding into c, no gene assigned.
- YLL018C_folding → YLL018C_misfolding in the cytoplasm. YLL018C Misfolding, no gene assigned.
- YLL018C_misfolding → YLL018C_subunit in the cytoplasm. YLL018C Misfolding, no gene assigned.
- 724 H2O + 724 ATP + YLL018C_subunit → 724 H+ + 724 phosphate + 57 L-glutamate + 12 L-methionine + 43 L-alanine + 23 L-glutamine + 724 ADP + 33 L-aspartate + 32 L-glycine + 36 L-arginine + 16 L-asparagine + 28 L-serine + 3 L-cysteine + 12 L-histidine + 28 L-isoleucine + 26 L-proline + 25 L-threonine + L-tryptophan + 18 L-tyrosine + 56 L-leucine + 48 L-lysine + 28 L-phenylalanine + 33 L-valine in the cytoplasm. r_YLL018C_subunit_degradation, no gene assigned.
- YLL018C_A_peptide → YLL018C_A_folding in the cytoplasm. YLL018C_A folding into c, no gene assigned.
- YLL018C_A_folding → YLL018C_A_misfolding in the cytoplasm. YLL018C_A Misfolding, no gene assigned.
- YLL018C_A_misfolding → YLL018C_A_subunit in the cytoplasm. YLL018C_A Misfolding, no gene assigned.
- 127 H2O + 127 ATP + YLL018C_A_subunit → 127 H+ + 127 phosphate + 6 L-glutamate + 7 L-methionine + 5 L-alanine + 4 L-glutamine + 127 ADP + 9 L-aspartate + 7 L-glycine + 5 L-arginine + 7 L-asparagine + 6 L-serine + 4 L-cysteine + 3 L-histidine + L-isoleucine + 7 L-proline + 4 L-threonine + L-tryptophan + 4 L-tyrosine + 11 L-leucine + 6 L-lysine + L-phenylalanine + L-valine in the cytoplasm. r_YLL018C_A_subunit_degradation, no gene assigned.
- YLL028W_peptide → YLL028W_translocate_1 in the cytoplasm. YLL028W_Post_translation_PSTA_sec_RAC_complex, no gene assigned.
- H2O + ATP + YLL028W_translocate_1 → H+ + phosphate + ADP + YLL028W_translocate_2 in the cytoplasm. YLL028W_Post_translation_PSTA_sec_Ssa1_Ydj1_Snl1_complex, no gene assigned.
- YLL028W_translocate_2 → YLL028W_translocate_3 in the cytoplasm. YLL028W_Post_translation_PSTA_sec_SEC61SEC63C_complex, no gene assigned.
- YLL031C_peptide → YLL031C_translocate_1 in the cytoplasm. YLL031C_Post_translation_PSTB_sec_Sgt2_Get4_Get5_complex, no gene assigned.
- H2O + ATP + YLL031C_translocate_1 → H+ + phosphate + ADP + YLL031C_translocate_2 in the cytoplasm. YLL031C_Post_translation_PSTB_sec_Get3_complex, no gene assigned.
- YLL043W_peptide → YLL043W_translocate_1 in the cytoplasm. YLL043W_Post_translation_PSTA_sec_RAC_complex, no gene assigned.
- H2O + ATP + YLL043W_translocate_1 → H+ + phosphate + ADP + YLL043W_translocate_2 in the cytoplasm. YLL043W_Post_translation_PSTA_sec_Ssa1_Ydj1_Snl1_complex, no gene assigned.
- YLL043W_translocate_2 → YLL043W_translocate_3 in the cytoplasm. YLL043W_Post_translation_PSTA_sec_SEC61SEC63C_complex, no gene assigned.
- YLL048C_peptide → YLL048C_translocate_1 in the cytoplasm. YLL048C_Post_translation_PSTA_sec_RAC_complex, no gene assigned.
- H2O + ATP + YLL048C_translocate_1 → H+ + phosphate + ADP + YLL048C_translocate_2 in the cytoplasm. YLL048C_Post_translation_PSTA_sec_Ssa1_Ydj1_Snl1_complex, no gene assigned.
- YLL048C_translocate_2 → YLL048C_translocate_3 in the cytoplasm. YLL048C_Post_translation_PSTA_sec_SEC61SEC63C_complex, no gene assigned.
- 2 Glucose(3)Mannose(9)GlucoseNAc(2)-PP-dolichol + YLL048C → 2 dolichyl phosphate + YLL048C_G3M9 in the endoplasmic reticulum. YLL048C_ERNG_NG_OSTC_complex ER N-glycosylation, no gene assigned.
- 2 H2O + YLL048C_G3M9 → 2 D-glucose + YLL048C_G2M9 in the endoplasmic reticulum. YLL048C_ERNG_FLI_NG_Cwh41p_complex ER Glycan trimming I, no gene assigned.
- 2 H2O + YLL048C_G2M9 → 2 D-glucose + YLL048C_G1M9 in the endoplasmic reticulum. YLL048C_ERNG_FLII_NG_Rot2p_complex ER Glycan trimming II, no gene assigned.
- 2 H2O + YLL048C_G1M9 → 2 D-glucose + YLL048C_M9 in the endoplasmic reticulum. YLL048C_ERNG_FLIII_NG_Rot2p_complex ER Glycan trimming III, no gene assigned.
- 2 H2O + YLL048C_M9 → 2 D-mannose + YLL048C_M8 in the endoplasmic reticulum. YLL048C_ERNG_FLIV_NG_Mns1p_complex ER demanosylation I, no gene assigned.
- H2O + GTP + YLL048C_M8 → H+ + phosphate + GDP + YLL048C_M8_COP_coated in the endoplasmic reticulum. YLL048C_M8_COPII_TransM_ERGL1B_sec_Sec12p_Sar1p_Sec23p_Sec24p_Bet1p_Bos1p_complex Pre budding complex forming for soluble proteins, no gene assigned.
- 42 H2O + 42 ATP + YLL048C_M9 → 42 H+ + 42 phosphate + 42 ADP + YLL048C_M9_misf in the endoplasmic reticulum. YLL048C M9 ERAD misfold sec Kar2p complex, no gene assigned.
- YLL048C_M9_misf → YLL048C_M9_misf_G1 in the endoplasmic reticulum. YLL048C M9 ERAD2B, no gene assigned.
- 2 H2O + YLL048C_M9_misf_G1 → 2 D-mannose + YLL048C_M9_misf_G2 in the endoplasmic reticulum. YLL048C_M9_ER demanosylation_s_ERAD3A_sec_Mns1p_complex, no gene assigned.
- 2 H2O + YLL048C_M9_misf_G2 → 2 D-mannose + YLL048C_M9_misf_G3 in the endoplasmic reticulum. YLL048C_M9_ERNG_FL_NG_Htm1p_Pdi1P complex ER demanosylation, no gene assigned.
- YLL048C_M9_misf_G3 → YLL048C_M9_misf_G4 in the endoplasmic reticulum. YLL048C M9 GPImisfoldII, no gene assigned.
- YLL048C_M9_misf_G4 → YLL048C_M9_misf_G5 in the endoplasmic reticulum. YLL048C_M9_Survaliancecplx formation of misfoled protein_Yos9p_Hrd3p_Hrd1p_Usa1p_Der1p, no gene assigned.
- YLL048C_M9_misf → YLL048C_M9_misf2 in the endoplasmic reticulum. YLL048C M9 cycle accumulation, no gene assigned.
- 420 H2O + 420 ATP + YLL048C_M9_misf2 → 420 H+ + 420 phosphate + 420 ADP + YLL048C_M9_misfolding_acc in the endoplasmic reticulum. YLL048C M9 cycle accumulation sec acc kar2p complex, no gene assigned.
- YLL051C_peptide → YLL051C_translocate_1 in the cytoplasm. YLL051C signal peptide recognition, no gene assigned.
- YLL051C_translocate_1 → YLL051C_translocate_2 in the cytoplasm. YLL051C signal peptide recognition, no gene assigned.
- 2 H2O + 2 GTP + YLL051C_translocate_2 → H+ + 2 phosphate + 2 GDP + YLL051C_translocate_3 in the cytoplasm. Biding of YLL051C-SRPC-SRC to the translocator SEC61C SRCPC and SRC dissociation, no gene assigned.
- 2 H2O + 2 GTP + YLL051C_translocate_2 → H+ + 2 phosphate + 2 GDP + YLL051C_translocate_3 in the cytoplasm. Biding of YLL051C-SRPC-SRC to the translocator SEC61C alternative SRCPC and SRC dissociation, no gene assigned.
- 3 Glucose(3)Mannose(9)GlucoseNAc(2)-PP-dolichol + YLL051C → 3 dolichyl phosphate + YLL051C_G3M9 in the endoplasmic reticulum. YLL051C_ERNG_NG_OSTC_complex ER N-glycosylation, no gene assigned.
- 3 H2O + YLL051C_G3M9 → 3 D-glucose + YLL051C_G2M9 in the endoplasmic reticulum. YLL051C_ERNG_FLI_NG_Cwh41p_complex ER Glycan trimming I, no gene assigned.
- 3 H2O + YLL051C_G2M9 → 3 D-glucose + YLL051C_G1M9 in the endoplasmic reticulum. YLL051C_ERNG_FLII_NG_Rot2p_complex ER Glycan trimming II, no gene assigned.
- 3 H2O + YLL051C_G1M9 → 3 D-glucose + YLL051C_M9 in the endoplasmic reticulum. YLL051C_ERNG_FLIII_NG_Rot2p_complex ER Glycan trimming III, no gene assigned.
- 3 H2O + YLL051C_M9 → 3 D-mannose + YLL051C_M8 in the endoplasmic reticulum. YLL051C_ERNG_FLIV_NG_Mns1p_complex ER demanosylation I, no gene assigned.
- H2O + GTP + YLL051C_M8 → H+ + phosphate + GDP + YLL051C_M8_COP_coated in the endoplasmic reticulum. YLL051C_M8_COPII_TransM_ERGL1B_sec_Sec12p_Sar1p_Sec23p_Sec24p_Bet1p_Bos1p_complex Pre budding complex forming for soluble proteins, no gene assigned.